Valine degradation in Burkholderia pseudomallei K96243
Subsystem of Burkholderia_pseudomallei_K96243_SEED_model (yw595/SEED), a genome-scale metabolic model of Burkholderia pseudomallei K96243. It holds 8 reactions and 22 genes.

reaction | equation | compartment | EC | gene rule | PMID
2-Methylpropanoyl-CoA:oxygen 2,3-oxidoreductase | O2 + 2 Isobutyryl-CoA => 2 H2O + 2 Methacrylyl-CoA | cytosol | 1.3.99.2 | peg.845 | -
(S)-3-Hydroxyisobutyryl-CoA hydro-lyase | H2O + Methacrylyl-CoA <=> (S)-3-Hydroxyisobutyryl-CoA | cytosol | 4.2.1.17 | (peg.2435) or (peg.2437) or (peg.2954) or (peg.3037) or (peg.3997) or (peg.4076) or (peg.849) or (peg.981 and peg.982) | -
(S)-3-Hydroxyisobutyryl-CoA hydrolase | H2O + (S)-3-Hydroxyisobutyryl-CoA => CoA + H+ + 3-Hydroxyisobutyrate | cytosol | 3.1.2.4 | peg.850 | -
3-Hydroxy-2-methylpropanoate:NAD+ oxidoreductase | NAD + 3-Hydroxyisobutyrate <=> NADH + H+ + 3-Oxo-2-methylpropanoate | cytosol | 1.1.1.31 | (peg.2084) or (peg.2435) or (peg.2767) or (peg.3037) or (peg.3847) or (peg.3960) or (peg.4076) or (peg.848) | -
2-Methyl-3-oxopropanoate:NAD+ oxidoreductase (CoA-propanoylating) | NAD + CoA + 3-Oxo-2-methylpropanoate <=> NADH + CO2 + Propionyl-CoA | cytosol | 1.2.1.27 | (peg.263) or (peg.5407) or (peg.847) | -
2-methylpropanoyl-CoA:enzyme N6-(dihydrolipoyl)lysine | Dihydrolipoamide + Isobutyryl-CoA <=> CoA + S-(2-Methylpropionyl)-dihydrolipoamide | cytosol | 2.3.1.168 | peg.2317 | -
rxn07431 | Lipoamide + 2-Methyl-1-hydroxypropyl-TPP <=> TPP + S-(2-Methylpropionyl)-dihydrolipoamide | cytosol | 1.2.4.4 | peg.2318 and peg.2319 | -
rxn07430 | TPP + H+ + 3-Methyl-2-oxobutanoate => CO2 + 2-Methyl-1-hydroxypropyl-TPP | cytosol | 1.2.4.4 | peg.2318 and peg.2319 | -

Genes: peg.845, peg.2435, peg.2437, peg.2954, peg.3037, peg.3997, peg.4076, peg.849, peg.981, peg.982, peg.263, peg.5407, peg.847, peg.2318, peg.2319, peg.850, peg.2084, peg.2767, peg.3847, peg.3960, peg.848, peg.2317